One subsystem of AGORA 1.03 Peptoniphilus harei ACS-146-V-Sch2b, a genome-scale metabolic model of Peptoniphilus harei ACS-146-V-Sch2b: 4 reactions and 6 genes.

1. adenosylmethionine-8-amino-7-oxononanoate transaminase, EC 2.6.1.62
   8-Amino-7-oxononanoate + S-Adenosyl-L-methionine ⇌ S-Adenosyl-4-methylthio-2-oxobutanoate + 7,8-Diaminononanoate  (cytosol)
   Genes: 908338.3.peg.26

2. dethiobiotin synthase, EC 6.3.3.3
   ATP + CO2 + 7,8-Diaminononanoate → ADP + Dethiobiotin + 3 H+ + phosphate  (cytosol)
   Genes: 908338.3.peg.27

3. Biotin synthase, EC 2.8.1.6
   S-Adenosyl-L-methionine + Dethiobiotin + Sulfur → Biotin + 5-Deoxyadenosine + H+ + L-methionine  (cytosol)
   Genes: 908338.3.peg.1638

4. biotin-carboxyl-carrier-protein:carbon-dioxide ligase (ADP-forming)
   Holocarboxylase (biotin covalent bound to Lys residue of apoC) + ATP + Bicarbonate → ADP + Carboxybiotin-carboxyl-carrier protein + H+ + phosphate  (cytosol)
   Genes: g.3675.peg.712 and g.3675.peg.1089 and g.3675.peg.587 and unknown gene

Genes: 908338.3.peg.26, g.3675.peg.712, g.3675.peg.1089, g.3675.peg.587, 908338.3.peg.1638, 908338.3.peg.27

Subsystem: Biotin metabolism